PEP-dependent transporter in an organism or community that the file does not name
Subsystem of SRR9220193.asm1 (Gibbons-Lab/2021_microbiome_course_data), a genome-scale metabolic model of an organism or community that the file does not name. It holds 5 reactions and 16 genes.
The model file names no subsystems; reactions are grouped by the subsystem or pathway that their identifiers have in BiGG, VMH, KEGG or MetaCyc, so a group may be only a fragment of its pathway.

reaction | equation | compartment | EC | gene rule | PMID
CELLBpts_2 | Cellobiose [extracellular space] + 2 H+ [cytosol] + Phosphoenolpyruvate [cytosol] → Cellobiose 6 phosphate C12H21O14P [cytosol] + Pyruvate [cytosol] | several | - | k141_49_140 or k141_86_18 or (k141_29_44 and k141_34_14) or (k141_29_46 and k141_86_18) or (k141_29_21 and k141_29_23 and k141_29_46) | -
DACHpts | Diacetylchitobiose [extracellular space] + Phosphoenolpyruvate [cytosol] → Diacetylchitobiose-6-phosphate [cytosol] + Pyruvate [cytosol] | several | - | k141_29_46 and k141_86_18 | -
GLCADpts | Alpha D-glucose [extracellular space] + Phosphoenolpyruvate [cytosol] → Alpha-D-glucose 6 phosphate [cytosol] + Pyruvate [cytosol] | several | - | (k141_106_13 and k141_10_4) or (k141_10_5 and k141_34_54) or (k141_34_53 and k141_67_16) | -
D-sorbitol transport via PEP:Pyr PTS | Phosphoenolpyruvate [cytosol] + D-Sorbitol [extracellular space] → Pyruvate [cytosol] + D-Sorbitol 6-phosphate [cytosol] | several | - | k141_131_53 and k141_131_54 | -
TGTpts | Phosphoenolpyruvate [cytosol] + Tagatose [extracellular space] → Pyruvate [cytosol] + D-Tagatose 6-phosphate [cytosol] | several | - | k141_142_15 | -

Genes: k141_49_140, k141_86_18, k141_29_44, k141_34_14, k141_29_46, k141_29_21, k141_29_23, k141_106_13, k141_10_4, k141_10_5, k141_34_54, k141_34_53, k141_67_16, k141_131_53, k141_131_54, k141_142_15